One subsystem of nies144 (asaldivar93/haematococcus_lacustris), a genome-scale metabolic model of an organism or community that the file does not name: 9 reactions and 3 genes.

1. diaminopimelate decarboxylase, EC 4.1.1.20
   meso-2,6-Diaminoheptanedioate + H+ -> CO2 + L-Lysine  (cytoplasm)

2. N6-(L-1,3-Dicarboxypropyl)-L-lysine:NAD+ oxidoreductase (L-lysine-forming)
   H2O + NAD+ + sacchar <-> 2-Oxoglutarate + H+ + L-Lysine + NADH  (cytoplasm)

3. dihydrodipicolinate synthase
   L-Aspartate 4-semialdehyde + Pyruvate -> 2,3-Dihydrodipicolinate + H+ + 2 H2O  (cytoplasm)

4. lysine---tRNA ligase
   ATP + L-Lysine + tRNA(Lys) -> AMP + H+ + L-Lysine-tRNA (Lys) + Diphosphate  (mitochondrion)

5. N6-(L-1,3-Dicarboxypropyl)-L-lysine:NADP+ oxidoreductase
   L-Glutamate + H+ + NADPH + 2am6sa <-> H2O + NADP+ + sacchar  (cytoplasm)

6. homocitrate synthase
   Acetyl-CoA + H2O + 2-Oxoglutarate -> CoA + H+ + hmcit-L  (mitochondrion)

7. (R)-2-hydroxybutane-1,2,4-tricarboxylate hydro-lyase
   hmcit-L <-> H2O + hcaco  (mitochondrion)
   Genes: GFH06248.1

8. Homoisocitrate hydro-lyase
   H2O + hcaco <-> hisocit  (mitochondrion)
   Genes: GFH06248.1

9. homoisocitrate:NAD+ oxidoreductase (decarboxylating)
   NAD+ + hisocit -> CO2 + NADH + 2oxad  (mitochondrion)
   Genes: GFH20086.1 or GFH20086.1 or GFH20086.1 or GFH07891.1

Genes: GFH20086.1, GFH07891.1, GFH06248.1

Subsystem: G_Lysine biosynthesis